AGORA2 Streptococcus agalactiae GB00999: Fatty acid oxidation
Organism: Streptococcus agalactiae GB00999
11 reactions and 11 genes.

1. acetyl-CoA C-acyltransferase (butanoyl-CoA) (r), EC 2.3.1.16
   Acetyl-CoA + Butanoyl-CoA <-> 3-Oxohexanoyl-CoA + CoA  (cytosol)
   Genes: SAG0378_RS0101025 or (WP_000796105.1 or SAG0378_RS0101025)

2. acetyl-CoA C-acyltransferase (hexanoyl-CoA) (r), EC 2.3.1.16
   Acetyl-CoA + Hexanoyl-CoA (n-C6:0CoA) <-> 3-Oxooctanoyl-CoA + CoA  (cytosol)
   Genes: SAG0378_RS0101025

3. acetyl-CoA C-acyltransferase (octanoyl-CoA) (r), EC 2.3.1.16
   Acetyl-CoA + Octanoyl-CoA (n-C8:0CoA) <-> 3-Oxodecanoyl-CoA + CoA  (cytosol)
   Genes: SAG0378_RS0101025

4. acetyl-CoA C-acyltransferase (decanoyl-CoA) (r), EC 2.3.1.16
   Acetyl-CoA + Decanoyl-CoA (n-C10:0CoA) <-> 3-Oxododecanoyl-CoA + CoA  (cytosol)
   Genes: SAG0378_RS0101025

5. acetyl-CoA C-acyltransferase (dodecanoyl-CoA) (r), EC 2.3.1.16
   Acetyl-CoA + Dodecanoyl-CoA (n-C12:0CoA) <-> 3-Oxotetradecanoyl-CoA + CoA  (cytosol)
   Genes: SAG0378_RS0101025

6. acetyl-CoA C-acyltransferase (tetradecanoyl-CoA) (r), EC 2.3.1.16
   Acetyl-CoA + Tetradecanoyl-CoA (n-C14:0CoA) <-> 3-oxopalmitoyl-CoA(4-) + CoA  (cytosol)
   Genes: SAG0378_RS0101025

7. Acetyl Coenzyme A Acp Transacylase, EC 2.3.1.38
   acyl carrier protein + Acetyl-CoA <-> Acetyl-ACP + CoA  (cytosol)
   Genes: (SAG0378_RS0103515 or SAG0378_RS0104215) and SAG0378_RS0103540

8. (3S)-3-Hydroxyacyl-CoA:NAD+ oxidoreductase
   (S)-3-Hydroxyacyl-CoA + NAD+ <-> 3-Oxoacyl-CoA + H+ + NADH  (cytosol)
   Genes: SAG0378_RS0107440

9. (S)-3-Hydroxybutanoyl-CoA:NADP+ oxidoreductase
   3-Hydroxybutanoyl-CoA + NADP+ <-> Acetoacetyl-CoA + 2 H+ + NADPH  (cytosol)
   Genes: WP_000153115.1 or SAG0378_RS0107440

10. Malonyl Coenzyme A-Acp Transacylase, EC 2.3.1.85
   acyl carrier protein + Malonyl-CoA <-> CoA + Malonyl-[acyl-carrier protein]  (cytosol)
   Genes: fabD or SAG0378_RS0103525

11. Palmitoyl-CoA:retinol O-acyltransferase
   O2 + Palmitoyl-CoA (n-C16:0CoA) + All-trans-Retinol -> Retinyl Palmitate + CoA + H2O  (cytosol)
   Genes: WP_032455382.1 or SAG0378_RS0102830

Genes: SAG0378_RS0101025, WP_000796105.1, SAG0378_RS0103515, SAG0378_RS0104215, SAG0378_RS0103540, SAG0378_RS0107440, WP_000153115.1, fabD, SAG0378_RS0103525, WP_032455382.1, SAG0378_RS0102830